Polyketide sugar unit biosynthesis - Burkholderia thailandensis E444
KEGG pathway btj00523
Organism: Burkholderia thailandensis E444 (Prokaryotes > Bacteria > Betaproteobacteria > Burkholderia)
The steps and any description are KEGG's general ones. This genome's genes are matched to them by orthology.
Class: Metabolism > Metabolism of terpenoids and polyketides

dTDP-L-Rha biosynthesis, Glc-1P => dTDP-L-Rha (module M00793, complete in this genome):
1. D-Glucose 1-phosphate => dTDP-glucose. dTTP + D-Glucose 1-phosphate <=> Diphosphate + dTDP-glucose (R02328, EC 2.7.7.24). Catalysed by glucose-1-phosphate thymidylyltransferase: rfbA (BTJ_3213).
2. dTDP-glucose => dTDP-4-oxo-6-deoxy-D-glucose. dTDP-glucose <=> dTDP-4-oxo-6-deoxy-D-glucose + H2O (R06513, EC 4.2.1.46). Catalysed by dTDP-glucose 4,6-dehydratase: rfbB (BTJ_3212).
3. dTDP-4-oxo-6-deoxy-D-glucose <=> dTDP-4-dehydro-beta-L-rhamnose (R06514, EC 5.1.3.13). Catalysed by dTDP-4-dehydrorhamnose 3,5-epimerase: rfbC (BTJ_3214).
4. dTDP-4-dehydro-beta-L-rhamnose => dTDP-L-rhamnose. dTDP-L-rhamnose + NADP+ <=> dTDP-4-dehydro-beta-L-rhamnose + NADPH + H+ (R02777, EC 1.1.1.133). Catalysed by dTDP-4-dehydrorhamnose reductase: rfbD (BTJ_3215).

Further reactions:
  dTDP-6-deoxy-beta-L-talose <=> dTDP-L-rhamnose (R10279, EC 5.1.3.25). Catalysed by dTDP-L-rhamnose 4-epimerase: BTJ_3219.

Modules complete in this genome:
  dTDP-L-Rha biosynthesis, Glc-1P => dTDP-L-Rha (M00793)
